EhellemATCC50504 (maureencarey/paradigm): Methylglyoxal Metabolism
Organism: an organism or community that the file does not name
3 reactions and 2 genes.
The model file names no subsystems; reactions are grouped by the subsystem or pathway that their identifiers have in BiGG, VMH, KEGG or MetaCyc, so a group may be only a fragment of its pathway.

reaction | equation | compartment | EC | gene rule | PMID
LALDO3: L-Lactaldehyde:NADP+ 1-oxidoreductase | H+ + Methylglyoxal + NADPH => L-Lactaldehyde + NADP+ | cytoplasm | 1.2.1.49, 1.1.1.283 | EHEL_010850-t26_1-p1 | -
GLYOX: Hydroxyacylglutathione hydrolase | H2O + (R)-S-Lactoylglutathione => Reduced glutathione + H+ + D-Lactate | cytoplasm | 3.1.2.6 | EHEL_020520-t26_1-p1 | -
ALR2: Aldose reductase (methylglyoxal) | H+ + Methylglyoxal + NADPH => Acetol cytosol + NADP+ | cytoplasm | 1.1.1.- | EHEL_010850-t26_1-p1 | -